Phenylalanine, tyrosine and tryptophan biosynthesis in Shewanella denitrificans OS217
Subsystem of KBase model GCF_000013765.1, a genome-scale metabolic model of Shewanella denitrificans OS217. It holds 19 reactions and 20 genes.
The model file names no subsystems; reactions are grouped by the subsystem or pathway that their identifiers have in BiGG, VMH, KEGG or MetaCyc, so a group may be only a fragment of its pathway.

1. ATP:shikimate 3-phosphotransferase (rxn01739_c0), EC 2.7.1.71
   ATP + Shikimate ⇌ ADP + H+ + 3-phosphoshikimate  (cytosol)
   Genes: SDEN_RS01410

2. Phosphoenolpyruvate:3-phosphoshikimate 5-O-(1-carboxyvinyl)-transferase (rxn02476_c0), EC 2.5.1.19
   Phosphoenolpyruvate + 3-phosphoshikimate ⇌ Phosphate + 5-O--1-Carboxyvinyl-3-phosphoshikimate  (cytosol)
   Genes: SDEN_RS09130

3. 5-O-(1-Carboxyvinyl)-3-phosphoshikimate phosphate-lyase (chorismate-forming) (rxn01255_c0), EC 4.2.3.5
   5-O--1-Carboxyvinyl-3-phosphoshikimate → Phosphate + Chorismate  (cytosol)
   Genes: SDEN_RS08030

4. Chorismate pyruvate-lyase (amino-accepting) (rxn00727_c0), EC 4.1.3.27
   L-Glutamine + Chorismate → Pyruvate + L-Glutamate + H+ + Anthranilate  (cytosol)
   Genes: SDEN_RS03275 and SDEN_RS12705 and SDEN_RS03270

5. N-(5-Phospho-D-ribosyl)anthranilate:pyrophosphate phosphoribosyl-transferase (rxn00791_c0), EC 2.4.2.18
   Anthranilate + PRPP → PPi + H+ + N-5-phosphoribosyl-anthranilate  (cytosol)
   Genes: SDEN_RS12715

6. N-(5-Phospho-beta-D-ribosyl)anthranilate ketol-isomerase (rxn02508_c0), EC 5.3.1.24
   N-5-phosphoribosyl-anthranilate ⇌ 1-(2-carboxyphenylamino)-1-deoxyribulose 5-phosphate  (cytosol)
   Genes: SDEN_RS12720

7. 1-(2-Carboxyphenylamino)-1-deoxy-D-ribulose-5-phosphate carboxy-lyase(cyclizing) (rxn02507_c0), EC 4.1.1.48
   H+ + 1-(2-carboxyphenylamino)-1-deoxyribulose 5-phosphate → H2O + CO2 + Indoleglycerol phosphate  (cytosol)
   Genes: SDEN_RS12720

8. (1S,2R)-1-C-(indol-3-yl)glycerol 3-phosphate D-glyceraldehyde-3-phosphate-lyase (rxn01682_c0), EC 4.1.2.8, 4.2.1.20
   Indoleglycerol phosphate ⇌ Glyceraldehyde3-phosphate + indol  (cytosol)
   Genes: SDEN_RS12725 and SDEN_RS12730

9. L-serine hydro-lyase (adding indole; L-tryptophan-forming) (rxn00474_c0), EC 4.2.1.122, 4.2.1.20
   L-Serine + indol → H2O + L-Tryptophan  (cytosol)
   Genes: SDEN_RS12730 and SDEN_RS12725

10. chorismate pyruvate-lyase (amino-accepting; anthranilate-forming) (rxn00726_c0), EC 4.1.3.27
   NH3 + Chorismate → H2O + Pyruvate + H+ + Anthranilate  (cytosol)
   Genes: SDEN_RS03275 and SDEN_RS12705 and SDEN_RS03270

11. Chorismate pyruvatemutase (rxn01256_c0), EC 5.4.99.5
   Chorismate → Prephenate  (cytosol)

12. Prephenate:NAD+ oxidoreductase(decarboxylating) (rxn01268_c0), EC 1.3.1.12
   NAD + Prephenate → NADH + CO2 + p-hydroxyphenylpyruvate  (cytosol)
   Genes: SDEN_RS14290

13. Prephenate:NADP+ oxidoreductase(decarboxylating) (rxn01269_c0), EC 1.3.1.13
   NADP + Prephenate → NADPH + CO2 + p-hydroxyphenylpyruvate  (cytosol)
   Genes: SDEN_RS14290

14. prephenate hydro-lyase (decarboxylating; phenylpyruvate-forming) (rxn01000_c0), EC 4.2.1.51, 4.2.1.91
   H+ + Prephenate → H2O + CO2 + Phenylpyruvate  (cytosol)
   Genes: SDEN_RS14280

15. L-arogenate:2-oxoglutarate aminotransferase (rxn01270_c0), EC 2.6.1.57, 2.6.1.78
   Oxaloacetate + Pretyrosine ⇌ L-Aspartate + Prephenate  (cytosol)
   Genes: SDEN_RS08695

16. Shikimate:NADP+ 3-oxidoreductase (rxn01740_c0), EC 1.1.1.25, 1.1.1.282
   NADP + Shikimate ⇌ NADPH + H+ + 3-Dehydroshikimate  (cytosol)
   Genes: SDEN_RS00170

17. Phosphoenolpyruvate:D-erythrose-4-phosphate C-(1-carboxyvinyl)transferase (phosphate hydrolysing, 2-carboxy-2-oxoethyl-forming) (rxn01332_c0), EC 2.5.1.54, 4.1.2.15
   H2O + Phosphoenolpyruvate + D-Erythrose4-phosphate → Phosphate + DAHP  (cytosol)
   Genes: SDEN_RS03255 and SDEN_RS14295 and SDEN_RS14280 and SDEN_RS10480 and SDEN_RS15075

18. 2-Dehydro-3-deoxy-D-arabino-heptonate 7-phosphate phosphate-lyase (cyclyzing) (rxn02212_c0), EC 4.2.3.4
   DAHP → Phosphate + 5-Dehydroquinate  (cytosol)
   Genes: SDEN_RS01415

19. 3-Dehydroquinate hydro-lyase (rxn02213_c0), EC 4.2.1.10
   5-Dehydroquinate → H2O + 3-Dehydroshikimate  (cytosol)
   Genes: SDEN_RS17075